1780378.0 (lanl/friendlyNets): Exchange and demand reactions
Organism: Clostridiales bacterium CHKCI001
95 reactions.

Boundary reactions, extracellular space, both ways: H+; Adenosine; Galactose; L-methionine R-oxide; D-Lactate; Na+; L-Malate; Pb; Xylose; L-alanylglycine; Deoxyuridine; ala-L-Thr-L; ala-L-glu-L; Cd2+; Inosine; D-Fructose; Cytidine; Cu2+; L-Leucine; Thymidine; chromate; Cys-Gly; (R)-3-Hydroxybutanoate; Maltose; Gly-Met; Phosphate; L-Methionine; Deoxyadenosine; Uridine; ala-L-asp-L; Deoxycytidine; Gly-Phe; Spermidine; D-Methionine; L-Alanine; Gly-Cys; Deoxyguanosine; Putrescine; Gly-Gln; Deoxyinosine; D-Alanine; Fe2+; Formate; Gly-Tyr; Co2+; L-Methionine S-oxide; Hg2+; Ala-Leu; gly-asp-L; D-Glucose; TRHL; D-Ribose; gly-pro-L; Mg; L-Lactate; Gly-Leu; L-Isoleucine; BIOT; gly-glu-L; Ala-Gln; met-L-ala-L; L-Valine; gly-asn-L; K+; Ala-His; CELB; L-Lysine; tungstate; Ala-Ala; H2O; fe3; O2; CO2.
Boundary reactions, cytosol, leaves the system: Biomass; glycogen(n-1); S-Adenosyl-4-methylthio-2-oxobutanoate.
Boundary reactions, extracellular space, enters the system: Thiamin; Mn2+; Folate; Ornithine; Choline sulfate; Riboflavin; Chorismate; L-Tryptophan; GSH; Zn2+; Ca2+; CoA; BET; 8-Amino-7-oxononanoate; Heme; Cl-; 4-Hydroxybenzoate; 1,2-Diacyl-sn-glycerol dioctadecanoyl.
Boundary reactions, extracellular space, leaves the system: 7-8-Diaminononanoate.